One subsystem of bin56.mdl (vicru93/Community-scale-metabolic-modelling-in-AD), a genome-scale metabolic model of an organism or community that the file does not name: 15 reactions and 13 genes.
The model file names no subsystems; reactions are grouped by the subsystem or pathway that their identifiers have in BiGG, VMH, KEGG or MetaCyc, so a group may be only a fragment of its pathway.

1. glycine transport in/out via proton symport, EC 2.A.3.1.-
   Glycine [extracellular space] + H+ [extracellular space] ⇌ Glycine [cytosol] + H+ [cytosol]
   Genes: bin56.fa_assembly.RAST.CDS.2247 and bin56.fa_assembly.RAST.CDS.2247_mRNA

2. Na+/Proline-L symporter
   L-Proline [extracellular space] + Na+ [extracellular space] ⇌ L-Proline [cytosol] + Na+ [cytosol]
   Genes: (bin56.fa_assembly.RAST.CDS.354 and bin56.fa_assembly.RAST.CDS.354_mRNA) or bin56.fa_assembly.RAST.CDS.49

3. potassium irreversible transport via proton symporter, EC 2.A.37.-.-
   H+ [extracellular space] + K+ [extracellular space] ⇌ H+ [cytosol] + K+ [cytosol]
   Genes: (bin56.fa_assembly.RAST.CDS.2260 and bin56.fa_assembly.RAST.CDS.2260_mRNA) or (bin56.fa_assembly.RAST.CDS.2259_mRNA and bin56.fa_assembly.RAST.CDS.2259)

4. D-serine transport via proton symport, EC 2.A.3.1.-
   H+ [extracellular space] + D-Serine [extracellular space] ⇌ H+ [cytosol] + D-Serine [cytosol]
   Genes: bin56.fa_assembly.RAST.CDS.2247 and bin56.fa_assembly.RAST.CDS.2247_mRNA

5. L-alanine transport in via proton symport
   L-Alanine [extracellular space] + H+ [extracellular space] ⇌ L-Alanine [cytosol] + H+ [cytosol]
   Genes: bin56.fa_assembly.RAST.CDS.1977 and bin56.fa_assembly.RAST.CDS.1977_mRNA

6. Alanine-Sodium symporter
   L-Alanine [extracellular space] + Na+ [extracellular space] ⇌ L-Alanine [cytosol] + Na+ [cytosol]
   Genes: bin56.fa_assembly.RAST.CDS.1977 and bin56.fa_assembly.RAST.CDS.1977_mRNA

7. phosphate transport in/out via three Na+ symporter, EC 2.A.58.-.-
   Phosphate [extracellular space] + 3 Na+ [extracellular space] → Phosphate [cytosol] + 3 Na+ [cytosol]
   Genes: bin56.fa_assembly.RAST.CDS.1118_mRNA and bin56.fa_assembly.RAST.CDS.1118

8. pyruvate reversible transport via proton symport
   Pyruvate [extracellular space] + H+ [extracellular space] ⇌ Pyruvate [cytosol] + H+ [cytosol]

9. H2Ot5
   H2O [extracellular space] ⇌ H2O [cytosol]

10. Methanol diffusion
   Methanol [extracellular space] ⇌ Methanol [cytosol]

11. ethanol transport via diffusion (extracellular to periplasm)
   Ethanol [cytosol] ⇌ Ethanol [extracellular space]

12. sulfite transport via diffusion (extracellular to periplasm)
   Sulfite [cytosol] ⇌ Sulfite [extracellular space]

13. nitrite transport in via proton symport, reversible
   H+ [extracellular space] + Nitrite [extracellular space] → H+ [cytosol] + Nitrite [cytosol]

14. Thiamine transporter
   H+ [extracellular space] + Thiamin [extracellular space] → H+ [cytosol] + Thiamin [cytosol]

15. NADP transporter
   NADP [extracellular space] → NADP [cytosol]

Genes: bin56.fa_assembly.RAST.CDS.2247, bin56.fa_assembly.RAST.CDS.2247_mRNA, bin56.fa_assembly.RAST.CDS.354, bin56.fa_assembly.RAST.CDS.354_mRNA, bin56.fa_assembly.RAST.CDS.49, bin56.fa_assembly.RAST.CDS.2260, bin56.fa_assembly.RAST.CDS.2260_mRNA, bin56.fa_assembly.RAST.CDS.2259_mRNA, bin56.fa_assembly.RAST.CDS.2259, bin56.fa_assembly.RAST.CDS.1977, bin56.fa_assembly.RAST.CDS.1977_mRNA, bin56.fa_assembly.RAST.CDS.1118_mRNA, bin56.fa_assembly.RAST.CDS.1118

Subsystem: Transport, extracellular